Nitrogen cycle - Hydrogenovibrio thermophilus
KEGG pathway htr01310
Organism: Hydrogenovibrio thermophilus (Prokaryotes > Bacteria > other Gammaproteobacteria > Hydrogenovibrio)
The steps and any description are KEGG's general ones. This genome's genes are matched to them by orthology.
Class: Pathway map

[Assimilatory nitrate reduction, nitrate => ammonia (module M00531, partly present)]
1) Nitrate => Nitrite. Nitrite + Acceptor + H2O <=> Nitrate + Reduced acceptor (R00798, EC 1.7.99.-). Catalysed by assimilatory nitrate reductase catalytic subunit: EPV75_04790.
2) Nitrite => Ammonia. Ammonia + 3 NAD+ + 2 H2O <=> Nitrite + 3 NADH + 3 H+ (R00787, EC 1.7.1.15, 1.7.1.4). Catalysed by nitrite reductase (NADH) large subunit: EPV75_04780; nitrite reductase (NADH) small subunit: nirD (EPV75_04785); nitrite reductase [NAD(P)H] large subunit: EPV75_04775. Alternatively: Ammonia + 3 NADP+ + 2 H2O <=> Nitrite + 3 NADPH + 3 H+ (R00789, EC 1.7.1.4). Catalysed by nitrite reductase [NAD(P)H] large subunit: EPV75_04775.
